Lipoic acid metabolism - Rhodococcus sp. DK17
KEGG pathway rhdk00785
Organism: Rhodococcus sp. DK17 (Prokaryotes > Bacteria > Actinomycetota > Rhodococcus)
Derived from the reference map by orthology, which does not show that the pathway is active here.
Only part of this genome's gene assignments is listed here.
Class: Metabolism > Metabolism of cofactors and vitamins

[Pyruvate oxidation, pyruvate => acetyl-CoA (module M00307, complete in this genome)]
1) Pyruvate + Thiamin diphosphate => 2-(alpha-Hydroxyethyl)thiamine diphosphate. Pyruvate + Thiamin diphosphate <=> 2-(alpha-Hydroxyethyl)thiamine diphosphate + CO2 (R00014, EC 1.2.4.1). Catalysed by pyruvate dehydrogenase E1 component: PST05_16930.
2) 2-(alpha-Hydroxyethyl)thiamine diphosphate + Enzyme N6-(lipoyl)lysine <=> [Dihydrolipoyllysine-residue acetyltransferase] S-acetyldihydrolipoyllysine + Thiamin diphosphate (R03270, EC 1.2.4.1). Catalysed by pyruvate dehydrogenase E1 component: PST05_16930.
3) [Dihydrolipoyllysine-residue acetyltransferase] S-acetyldihydrolipoyllysine => Acetyl-CoA + Enzyme N6-(dihydrolipoyl)lysine. Acetyl-CoA + Enzyme N6-(dihydrolipoyl)lysine <=> CoA + [Dihydrolipoyllysine-residue acetyltransferase] S-acetyldihydrolipoyllysine (R02569, EC 2.3.1.12). Catalysed by pyruvate dehydrogenase E2 component (dihydrolipoyllysine-residue acetyltransferase): sucB (PST05_05920).
* Alternative to steps 1-3: Pyruvate => Acetyl-CoA. Pyruvate + CoA + NAD+ <=> Acetyl-CoA + CO2 + NADH + H+ (R00209, EC 1.2.1.104). Catalysed by pyruvate dehydrogenase E1 component: PST05_16930; dihydrolipoyl dehydrogenase: lpdA (PST05_10895), lpdA (PST05_15145), lpdA (PST05_16995), lpdA (PST05_17285), lpdA (PST05_26915); pyruvate dehydrogenase E2 component (dihydrolipoyllysine-residue acetyltransferase): sucB.
4) Enzyme N6-(dihydrolipoyl)lysine <=> Enzyme N6-(lipoyl)lysine. Enzyme N6-(dihydrolipoyl)lysine + NAD+ <=> Enzyme N6-(lipoyl)lysine + NADH + H+ (R07618, EC 1.8.1.4). Catalysed by dihydrolipoyl dehydrogenase: lpdA.

[Lipoic acid biosynthesis, plants and bacteria, octanoyl-ACP => dihydrolipoyl-E2/H (module M00881, complete in this genome)]
1) Octanoyl-[acp] => [Lipoyl-carrier protein E2]-N6-octanoyl-L-lysine. Reaction R12427.
2) [Lipoyl-carrier protein E2]-N6-octanoyl-L-lysine => Enzyme N6-(dihydrolipoyl)lysine. [Lipoyl-carrier protein E2]-N6-octanoyl-L-lysine + [Fe-S] cluster scaffold protein carrying a [4Fe-4S]2+ cluster + 2 S-Adenosyl-L-methionine + 2 Reduced [2Fe-2S] ferredoxin + 8 H+ <=> Enzyme N6-(dihydrolipoyl)lysine + [Fe-S] cluster scaffold protein + 2 Hydrogen sulfide + 4 Fe2+ + 2 L-Methionine + 2 5'-Deoxyadenosine + 2 Oxidized [2Fe-2S] ferredoxin (R12423, EC 2.8.1.8). Catalysed by lipoyl synthase: lipA (PST05_05935), lipA (PST05_15150), lipA (PST05_26910).
3) From the substrate of step 1: Octanoyl-[acp] => [Glycine cleavage system H]-N6-octanoyl-L-lysine. Reaction R12428.
4) [Glycine cleavage system H]-N6-octanoyl-L-lysine => Dihydrolipoylprotein. [Glycine cleavage system H]-N6-octanoyl-L-lysine + [Fe-S] cluster scaffold protein carrying a [4Fe-4S]2+ cluster + 2 S-Adenosyl-L-methionine + 2 Reduced [2Fe-2S] ferredoxin + 8 H+ <=> Dihydrolipoylprotein + [Fe-S] cluster scaffold protein + 2 Hydrogen sulfide + 4 Fe2+ + 2 L-Methionine + 2 5'-Deoxyadenosine + 2 Oxidized [2Fe-2S] ferredoxin (R12424, EC 2.8.1.8). Catalysed by lipoyl synthase: lipA.

[Glycine cleavage system (module M00621, partly present)]
1) Glycine + Lipoylprotein => [Protein]-S8-aminomethyldihydrolipoyllysine + CO2. Reaction R03425.
2) [Protein]-S8-aminomethyldihydrolipoyllysine + Tetrahydrofolate <=> Dihydrolipoylprotein + 5,10-Methylenetetrahydrofolate + Ammonia (R04125, EC 2.1.2.10). Catalysed by glycine cleavage system T protein (aminomethyltransferase): gcvT (PST05_05905), gcvT (PST05_15160).
3) Dihydrolipoylprotein <=> Lipoylprotein. Dihydrolipoylprotein + NAD+ <=> Lipoylprotein + NADH + H+ (R03815, EC 1.8.1.4). Catalysed by dihydrolipoyl dehydrogenase: lpdA.
4) From the substrate of step 2: Glycine + Tetrahydrofolate => Ammonia + 5,10-Methylenetetrahydrofolate. Glycine + Tetrahydrofolate + NAD+ <=> 5,10-Methylenetetrahydrofolate + Ammonia + CO2 + NADH + H+ (R01221, EC 1.4.1.27). Catalysed by dihydrolipoyl dehydrogenase: lpdA; glycine cleavage system T protein (aminomethyltransferase): gcvT.

[Further reactions]
* Links Thiamin diphosphate + 3-Methyl-2-oxobutanoic acid and 2-Methyl-1-hydroxypropyl-ThPP. 3-Methyl-2-oxobutanoic acid + Thiamin diphosphate <=> 2-Methyl-1-hydroxypropyl-ThPP + CO2 (R07599, EC 1.2.4.4). Catalysed by 2-oxoisovalerate dehydrogenase E1 component subunit alpha: pdhA (PST05_08055), pdhA (PST05_17010).
* Links 2-Methyl-1-hydroxypropyl-ThPP + Enzyme N6-(lipoyl)lysine and Thiamin diphosphate + [Dihydrolipoyllysine-residue (2-methylpropanoyl)transferase] S-(2-methylpropanoyl)dihydrolipoyllysine. 2-Methyl-1-hydroxypropyl-ThPP + Enzyme N6-(lipoyl)lysine <=> [Dihydrolipoyllysine-residue (2-methylpropanoyl)transferase] S-(2-methylpropanoyl)dihydrolipoyllysine + Thiamin diphosphate (R07600, EC 1.2.4.4). Catalysed by 2-oxoisovalerate dehydrogenase E1 component subunit alpha: pdhA.
* Links Thiamin diphosphate + 4-Methyl-2-oxopentanoate and 3-Methyl-1-hydroxybutyl-ThPP. 4-Methyl-2-oxopentanoate + Thiamin diphosphate <=> 3-Methyl-1-hydroxybutyl-ThPP + CO2 (R07601, EC 1.2.4.4). Catalysed by 2-oxoisovalerate dehydrogenase E1 component subunit alpha: pdhA.
* Links 3-Methyl-1-hydroxybutyl-ThPP + Enzyme N6-(lipoyl)lysine and Thiamin diphosphate + [Dihydrolipoyllysine-residue (2-methylpropanoyl)transferase] S-(3-methylbutanoyl)dihydrolipoyllysine. 3-Methyl-1-hydroxybutyl-ThPP + Enzyme N6-(lipoyl)lysine <=> [Dihydrolipoyllysine-residue (2-methylpropanoyl)transferase] S-(3-methylbutanoyl)dihydrolipoyllysine + Thiamin diphosphate (R07602, EC 1.2.4.4). Catalysed by 2-oxoisovalerate dehydrogenase E1 component subunit alpha: pdhA.
* Links Thiamin diphosphate + (S)-3-Methyl-2-oxopentanoic acid and 2-Methyl-1-hydroxybutyl-ThPP. (S)-3-Methyl-2-oxopentanoic acid + Thiamin diphosphate <=> 2-Methyl-1-hydroxybutyl-ThPP + CO2 (R07603, EC 1.2.4.4). Catalysed by 2-oxoisovalerate dehydrogenase E1 component subunit alpha: pdhA.
* Links 2-Methyl-1-hydroxybutyl-ThPP + Enzyme N6-(lipoyl)lysine and Thiamin diphosphate + [Dihydrolipoyllysine-residue (2-methylpropanoyl)transferase] S-(2-methylbutanoyl)dihydrolipoyllysine. 2-Methyl-1-hydroxybutyl-ThPP + Enzyme N6-(lipoyl)lysine <=> [Dihydrolipoyllysine-residue (2-methylpropanoyl)transferase] S-(2-methylbutanoyl)dihydrolipoyllysine + Thiamin diphosphate (R07604, EC 1.2.4.4). Catalysed by 2-oxoisovalerate dehydrogenase E1 component subunit alpha: pdhA.

[Modules complete in this genome]
* Pyruvate oxidation, pyruvate => acetyl-CoA (M00307)
* Lipoic acid biosynthesis, plants and bacteria, octanoyl-ACP => dihydrolipoyl-E2/H (M00881)
